Path2Models BMID000000141775: Glycosaminoglycan degradation
Organism: Bifidobacterium longum subsp. longum (strain JDM301)
1 reaction and 1 gene.
The model assigns no subsystems; reactions are grouped by the KEGG pathway of their KEGG reaction, so a group may be only a fragment of its pathway. Arrows are two-way because the pipeline did not curate directions.

- H2O + MNXM9339 <=> D-glucopyranuronate + MNXM9322 in the intracellular. MNXR17580_i (EC 3.2.1.31), encoded by BLJ_0623.